Riboflavin metabolism - Streptomyces sp. F41
KEGG pathway stfi00740
Organism: Streptomyces sp. F41 (Prokaryotes > Bacteria > Actinomycetota > Streptomyces)
Projected from a reference pathway through KEGG orthologs, so not all of it need apply to this organism.
Only part of this genome's gene assignments is listed here.
Class: Metabolism > Metabolism of cofactors and vitamins

[Reactions]
  5-Amino-6-(1-D-ribitylamino)uracil + L-3,4-Dihydroxybutan-2-one 4-phosphate => 6,7-Dimethyl-8-(D-ribityl)lumazine. 5-Amino-6-(1-D-ribitylamino)uracil + L-3,4-Dihydroxybutan-2-one 4-phosphate <=> 6,7-Dimethyl-8-(D-ribityl)lumazine + 2 H2O + Orthophosphate (R04457, EC 2.5.1.78). Catalysed by 6,7-dimethyl-8-ribityllumazine synthase: ribH (WID27_32285).
